AGORA2 Salmonella enterica subsp enterica serovar Agona str 66 F 99: Pyrimidine synthesis
Organism: Salmonella enterica subsp enterica serovar Agona str 66 F 99
23 reactions and 21 genes.

1. Carbamoyl-Phosphate Synthase (Glutamine-Hydrolysing) (CBPS), EC 6.3.5.5
   2 ATP + L-glutamine + Water + Bicarbonate → 2 ADP + Carbamoyl phosphate + L-glutamate + 2 proton + hydrogenphosphate  (cytosol)
   Genes: 1265634.3.495_4.peg or 1265634.3.496_1.peg

2. aspartate carbamoyltransferase (ASPCT), EC 2.1.3.2
   L-aspartate + Carbamoyl phosphate → N-Carbamoyl-L-aspartate + proton + hydrogenphosphate  (cytosol)
   Genes: 1265634.3.4267_5.peg

3. Dihydroorotase (DHORTS), EC 3.5.2.3
   (S)-dihydroorotate + Water ⇌ N-Carbamoyl-L-aspartate + proton  (cytosol)
   Genes: 1265634.3.2441_6.peg

4. CTP Synthase (Glutamine) (CTPS2), EC 6.3.4.2
   ATP + L-glutamine + Water + UTP → ADP + CTP + L-glutamate + 2 proton + hydrogenphosphate  (cytosol)
   Genes: 1265634.3.344_19.peg

5. dihydoorotic acid dehydrogenase (quinone8) (DHORD2), EC 1.3.5.2
   (S)-dihydroorotate + Ubiquinone-8 → Orotate + Ubiquinol-8  (cytosol)
   Genes: 1265634.3.2290_12.peg

6. Orotidine-5-phosphate pyrophosphate phosphoribosyltransferase (OROTPT), EC 2.4.2.10
   Orotate + 5-Phospho-alpha-D-ribose 1-diphosphate → Orotidine 5-phosphate + Diphosphate  (cytosol)
   Genes: 1265634.3.3840_13.peg

7. Orotidine-5-Phosphate Decarboxylase (OMPDC), EC 4.1.1.23
   proton + Orotidine 5-phosphate → Carbon dioxide + UMP  (cytosol)
   Genes: 1265634.3.1666_14.peg

8. dihydroorotic acid (menaquinone-8) (DHORD5), EC 1.3.5.2
   (S)-dihydroorotate + Menaquinone 8 → Menaquinol 8 + Orotate  (cytosol)
   Genes: 1265634.3.2290_12.peg

9. Uridine Kinase (ATP:Uridine) (URIK1), EC 2.7.1.213, 2.7.1.48
   ATP + Uridine → ADP + proton + UMP  (cytosol)
   Genes: SA66_RS13070 or WP_000132082.1 or (WP_000806795.1 or SA66_RS00285)

10. cytidine kinase (dCTP:Cytidine) (URIK10), EC 2.7.1.48
   Cytidine + dCTP → CMP + dCDP + proton  (cytosol)
   Genes: SA66_RS13070 or (WP_000806795.1 or SA66_RS00285)

11. cytidine kinase (dUTP:Cytidine) (URIK11), EC 2.7.1.48
   Cytidine + dUTP → CMP + dUDP + proton  (cytosol)
   Genes: SA66_RS13070 or (WP_000806795.1 or SA66_RS00285)

12. cytidine kinase (dATP:Cytidine) (URIK12), EC 2.7.1.48
   Cytidine + dATP → CMP + dADP + proton  (cytosol)
   Genes: SA66_RS13070 or (WP_000806795.1 or SA66_RS00285)

13. cytidine kinase (dGTP:Cytidine) (URIK13), EC 2.7.1.48
   Cytidine + dGTP → CMP + dGDP + proton  (cytosol)
   Genes: SA66_RS13070 or (SA66_RS00285 or WP_000806795.1)

14. cytidine kinase (dTTP:Cytidine) (URIK14), EC 2.7.1.48
   Cytidine + dTTP → CMP + dTDP + proton  (cytosol)
   Genes: SA66_RS13070 or (WP_000806795.1 or SA66_RS00285)

15. uridine kinase (GTP:Uridine) (URIK2), EC 2.7.1.48
   GTP + Uridine → GDP + proton + UMP  (cytosol)
   Genes: SA66_RS13070 or WP_000132082.1 or (WP_000806795.1 or SA66_RS00285)

16. uridine kinase (ITP:Uridine) (URIK3), EC 2.7.1.48
   ITP(3-) + Uridine → proton + IDP(3-) + UMP  (cytosol)
   Genes: SA66_RS13070 or WP_000132082.1 or (SA66_RS00285 or WP_000806795.1)

17. uridine kinase (UTP:Uridine) (URIK4), EC 2.7.1.48
   Uridine + UTP → proton + UDP + UMP  (cytosol)
   Genes: SA66_RS13070 or (SA66_RS00285 or WP_000806795.1)

18. uridine kinase (dCTP:Uridine) (URIK5), EC 2.7.1.48
   dCTP + Uridine → dCDP + proton + UMP  (cytosol)
   Genes: SA66_RS13070 or (WP_000806795.1 or SA66_RS00285)

19. uridine kinase (dUTP:Uridine) (URIK6), EC 2.7.1.48
   dUTP + Uridine → dUDP + proton + UMP  (cytosol)
   Genes: SA66_RS13070 or (WP_000806795.1 or SA66_RS00285)

20. uridine kinase (dATP:Uridine) (URIK7), EC 2.7.1.48
   dATP + Uridine → dADP + proton + UMP  (cytosol)
   Genes: SA66_RS13070 or (WP_000806795.1 or SA66_RS00285)

21. uridine kinase (dGTP:Uridine) (URIK8), EC 2.7.1.48
   dGTP + Uridine → dGDP + proton + UMP  (cytosol)
   Genes: SA66_RS13070 or (WP_000806795.1 or SA66_RS00285)

22. uridine kinase (dTTP:Uridine) (URIK9), EC 2.7.1.48
   dTTP + Uridine → dTDP + proton + UMP  (cytosol)
   Genes: SA66_RS13070 or (WP_000806795.1 or SA66_RS00285)

23. yUMP synthetase (YUMPS), EC 4.2.1.70
   alpha-D-Ribose 5-phosphate + uracil ⇌ Water + Pseudouridine 5-phosphate  (cytosol)
   Genes: (SA66_RS03790 and SA66_RS06775) or (SA66_RS11745 and SA66_RS18125 and SA66_RS11490 and SA66_RS08045 and SA66_RS02595 and (WP_000079130.1 or SA66_RS01780))